A KEGG organism pathway
Organism: Ketobacter alkanivorans (Prokaryotes > Bacteria > other Gammaproteobacteria > Ketobacter) (part 3 of 8)
The steps and any description are KEGG's general ones. This genome's genes are matched to them by orthology.

Reaction sequence 17:
(8) 5-Methoxy-2-methyl-3-(all-trans-polyprenyl)benzene-1,4-diol <=> 3-Demethylubiquinol. 5-Methoxy-2-methyl-3-(all-trans-polyprenyl)benzene-1,4-diol + Prephenate + Acceptor <=> 3-Demethylubiquinol + Phenylpyruvate + CO2 + Reduced acceptor (R13441, EC 1.97.1.15). Catalysed by 2-(all-trans-polyprenyl)phenol 6-hydroxylase (prephenate) UbiU: Kalk_19405; 2-(all-trans-polyprenyl)phenol 6-hydroxylase (prephenate) UbiV: Kalk_19400.
(9) 3-Demethylubiquinol <=> Ubiquinol. Reaction R12657 (Kalk_00125, Kalk_03710), as in step 9 of reaction sequence 14.

Reaction sequence 18:
(1) Phosphoenolpyruvate + D-Erythrose 4-phosphate <=> 2-Dehydro-3-deoxy-D-arabino-heptonate 7-phosphate. Phosphoenolpyruvate + D-Erythrose 4-phosphate + H2O <=> 2-Dehydro-3-deoxy-D-arabino-heptonate 7-phosphate + Orthophosphate (R01826, EC 2.5.1.54). Catalysed by 3-deoxy-7-phosphoheptulonate synthase: Kalk_01325.
(2) 2-Dehydro-3-deoxy-D-arabino-heptonate 7-phosphate <=> 3-Dehydroquinate. 2-Dehydro-3-deoxy-D-arabino-heptonate 7-phosphate <=> 3-Dehydroquinate + Orthophosphate (R03083, EC 4.2.3.4). Catalysed by 3-dehydroquinate synthase: Kalk_15665.
(3) 3-Dehydroquinate <=> 3-Dehydroshikimate. 3-Dehydroquinate <=> 3-Dehydroshikimate + H2O (R03084, EC 4.2.1.10). Catalysed by 3-dehydroquinate dehydratase II: aroQ (Kalk_15440).
(4) 3-Dehydroshikimate <=> Shikimate. Shikimate + NADP+ <=> 3-Dehydroshikimate + NADPH + H+ (R02413, EC 1.1.1.25). Catalysed by shikimate dehydrogenase: Kalk_11360.
(5) Shikimate <=> Shikimate 3-phosphate. ATP + Shikimate <=> ADP + Shikimate 3-phosphate (R02412, EC 2.7.1.71). Catalysed by shikimate kinase: Kalk_08230, Kalk_15660.
(6) Shikimate 3-phosphate <=> 5-O-(1-Carboxyvinyl)-3-phosphoshikimate. Phosphoenolpyruvate + Shikimate 3-phosphate <=> Orthophosphate + 5-O-(1-Carboxyvinyl)-3-phosphoshikimate (R03460, EC 2.5.1.19). Catalysed by cyclohexadieny/prephenate dehydrogenase / 3-phosphoshikimate 1-carboxyvinyltransferase: Kalk_03675.
(7) 5-O-(1-Carboxyvinyl)-3-phosphoshikimate <=> Chorismate. 5-O-(1-Carboxyvinyl)-3-phosphoshikimate <=> Chorismate + Orthophosphate (R01714, EC 4.2.3.5). Catalysed by chorismate synthase: Kalk_01735.

Reaction sequence 19:
(1) D-Fructose 6-phosphate <=> D-Glucosamine 6-phosphate. L-Glutamine + D-Fructose 6-phosphate <=> L-Glutamate + D-Glucosamine 6-phosphate (R00768, EC 2.6.1.16). Catalysed by glutamine---fructose-6-phosphate transaminase (isomerizing): glmS (Kalk_11920).
(2) D-Glucosamine 6-phosphate <=> alpha-D-Glucosamine 1-phosphate. alpha-D-Glucosamine 1-phosphate <=> D-Glucosamine 6-phosphate (R02060, EC 5.4.2.10). Catalysed by phosphoglucosamine mutase: Kalk_06850.
(3) alpha-D-Glucosamine 1-phosphate <=> N-Acetyl-alpha-D-glucosamine 1-phosphate. Acetyl-CoA + alpha-D-Glucosamine 1-phosphate <=> CoA + N-Acetyl-alpha-D-glucosamine 1-phosphate (R05332, EC 2.3.1.157). Catalysed by bifunctional UDP-N-acetylglucosamine pyrophosphorylase / glucosamine-1-phosphate N-acetyltransferase: glmU (Kalk_11915).
(4) N-Acetyl-alpha-D-glucosamine 1-phosphate <=> UDP-N-acetyl-alpha-D-glucosamine. UTP + N-Acetyl-alpha-D-glucosamine 1-phosphate <=> Diphosphate + UDP-N-acetyl-alpha-D-glucosamine (R00416, EC 2.7.7.23). Catalysed by bifunctional UDP-N-acetylglucosamine pyrophosphorylase / glucosamine-1-phosphate N-acetyltransferase: glmU.
(5) UDP-N-acetyl-alpha-D-glucosamine <=> UDP-N-acetyl-3-(1-carboxyvinyl)-D-glucosamine. Phosphoenolpyruvate + UDP-N-acetyl-alpha-D-glucosamine <=> UDP-N-acetyl-3-(1-carboxyvinyl)-D-glucosamine + Orthophosphate (R00660, EC 2.5.1.7). Catalysed by UDP-N-acetylglucosamine 1-carboxyvinyltransferase: murA (Kalk_17250).
(6) UDP-N-acetyl-3-(1-carboxyvinyl)-D-glucosamine <=> UDP-N-acetylmuramate. UDP-N-acetylmuramate + NAD+ <=> UDP-N-acetyl-3-(1-carboxyvinyl)-D-glucosamine + NADH + H+ (R03191, EC 1.3.1.98). Catalysed by UDP-N-acetylmuramate dehydrogenase: Kalk_20255. Alternatively: UDP-N-acetylmuramate + NADP+ <=> UDP-N-acetyl-3-(1-carboxyvinyl)-D-glucosamine + NADPH + H+ (R03192, EC 1.3.1.98). Catalysed by UDP-N-acetylmuramate dehydrogenase: Kalk_20255.

Reaction sequence 20:
(1) Chorismate <=> Anthranilate. Chorismate + Ammonia <=> Anthranilate + Pyruvate + H2O (R00985, EC 4.1.3.27). Catalysed by anthranilate synthase component I: Kalk_15800; anthranilate synthase component II: Kalk_15805. Alternatively: Chorismate + L-Glutamine <=> Anthranilate + Pyruvate + L-Glutamate (R00986, EC 4.1.3.27). Catalysed by anthranilate synthase component I: Kalk_15800; anthranilate synthase component II: Kalk_15805.
(2) Anthranilate <=> N-(5-Phospho-D-ribosyl)anthranilate. N-(5-Phospho-D-ribosyl)anthranilate + Diphosphate <=> Anthranilate + 5-Phospho-alpha-D-ribose 1-diphosphate (R01073, EC 2.4.2.18). Catalysed by anthranilate phosphoribosyltransferase: trpD (Kalk_15810).
(3) N-(5-Phospho-D-ribosyl)anthranilate <=> 1-(2-Carboxyphenylamino)-1-deoxy-D-ribulose 5-phosphate (R03509, EC 5.3.1.24). Catalysed by phosphoribosylanthranilate isomerase: Kalk_01620.
(4) 1-(2-Carboxyphenylamino)-1-deoxy-D-ribulose 5-phosphate <=> Indoleglycerol phosphate. 1-(2-Carboxyphenylamino)-1-deoxy-D-ribulose 5-phosphate <=> Indoleglycerol phosphate + CO2 + H2O (R03508, EC 4.1.1.48). Catalysed by indole-3-glycerol phosphate synthase: Kalk_15815.
(5) Indoleglycerol phosphate <=> L-Tryptophan. L-Serine + Indoleglycerol phosphate <=> L-Tryptophan + D-Glyceraldehyde 3-phosphate + H2O (R02722, EC 4.2.1.20). Catalysed by tryptophan synthase alpha chain: Kalk_01610; tryptophan synthase beta chain: trpB (Kalk_01615).

Reaction sequence 21:
(1) Acetyl-CoA + Oxaloacetate <=> Citrate. Reaction R00351 (gltA, Kalk_05610, Kalk_05615), as in step 1 of reaction sequence 3.
(2) Citrate <=> cis-Aconitate. Reaction R01325 (acnB), as in step 2 of reaction sequence 3.
(3) cis-Aconitate <=> Isocitrate. Reaction R01900 (acnB), as in step 2 of reaction sequence 3.
(4) Isocitrate <=> Glyoxylate. Isocitrate <=> Succinate + Glyoxylate (R00479, EC 4.1.3.1). Catalysed by isocitrate/methylisocitrate lyase: Kalk_15585.
(5) Acetyl-CoA + Glyoxylate <=> (S)-Malate. (S)-Malate + CoA <=> Acetyl-CoA + H2O + Glyoxylate (R00472, EC 2.3.3.9). Catalysed by malate synthase: Kalk_21000.
(6) (S)-Malate <=> Oxaloacetate. Reaction R00342 (Kalk_20930), as in step 10 of reaction sequence 3.

Reaction sequence 22:
(1) L-Aspartate <=> Iminoaspartate. L-Aspartate + Oxygen <=> Iminoaspartate + Hydrogen peroxide (R00481, EC 1.4.3.16). Catalysed by L-aspartate oxidase: Kalk_04880.
(2) Iminoaspartate <=> Quinolinate. Quinolinate + 2 H2O + Orthophosphate <=> Iminoaspartate + Glycerone phosphate (R04292, EC 2.5.1.72). Catalysed by quinolinate synthase: Kalk_20000.
(3) Quinolinate <=> Nicotinate D-ribonucleotide. Nicotinate D-ribonucleotide + Diphosphate + CO2 <=> Quinolinate + 5-Phospho-alpha-D-ribose 1-diphosphate (R03348, EC 2.4.2.19). Catalysed by nicotinate-nucleotide pyrophosphorylase (carboxylating): Kalk_17520.
(4) Nicotinate D-ribonucleotide <=> Deamino-NAD+. ATP + Nicotinate D-ribonucleotide <=> Diphosphate + Deamino-NAD+ (R03005, EC 2.7.7.18). Catalysed by nicotinate-nucleotide adenylyltransferase: Kalk_16250.
(5) Deamino-NAD+ <=> NAD+. ATP + Deamino-NAD+ + Ammonia <=> AMP + Diphosphate + NAD+ (R00189, EC 6.3.1.5). Catalysed by NAD+ synthase: nadE (Kalk_14800). Alternatively: ATP + Deamino-NAD+ + L-Glutamine + H2O <=> AMP + Diphosphate + NAD+ + L-Glutamate (R00257, EC 6.3.5.1). Catalysed by NAD+ synthase (glutamine-hydrolysing): Kalk_05710.

Reaction sequence 23:
(1) L-Aspartate <=> 4-Phospho-L-aspartate. Reaction R00480 (Kalk_04265, Kalk_09070), as in step 1 of reaction sequence 9.
(2) 4-Phospho-L-aspartate <=> L-Aspartate 4-semialdehyde. Reaction R02291 (Kalk_01635), as in step 2 of reaction sequence 9.
(3) L-Aspartate 4-semialdehyde <=> L-Homoserine. L-Homoserine + NAD+ <=> L-Aspartate 4-semialdehyde + NADH + H+ (R01773, EC 1.1.1.3). Catalysed by homoserine dehydrogenase: Kalk_05095. Alternatively: L-Homoserine + NADP+ <=> L-Aspartate 4-semialdehyde + NADPH + H+ (R01775, EC 1.1.1.3). Catalysed by homoserine dehydrogenase: Kalk_05095.
(4) L-Homoserine <=> O-Phospho-L-homoserine. ATP + L-Homoserine <=> ADP + O-Phospho-L-homoserine (R01771, EC 2.7.1.39). Catalysed by phosphoserine / homoserine phosphotransferase: Kalk_01275.
(5) O-Phospho-L-homoserine <=> L-Threonine. O-Phospho-L-homoserine + H2O <=> L-Threonine + Orthophosphate (R01466, EC 4.2.3.1). Catalysed by threonine synthase: Kalk_05090.

Reaction sequence 24:
(1) Nitrate <=> Nitrite. Nitrite + Acceptor + H2O <=> Nitrate + Reduced acceptor (R00798, EC 1.7.99.-). Catalysed by assimilatory nitrate reductase catalytic subunit: Kalk_15945; nitrate reductase (cytochrome): Kalk_16415; nitrate reductase (cytochrome), electron transfer subunit: Kalk_16410.
  Alternative to step 1: Nitrate <=> Nitrite. 2 Ferrocytochrome + Nitrate <=> 2 Ferricytochrome + Nitrite + H2O (R03071, EC 1.9.6.1). Catalysed by nitrate reductase (cytochrome): Kalk_16415.
(2) Nitrite <=> Nitric oxide. Nitric oxide + H2O + Ferricytochrome c <=> Nitrite + Ferrocytochrome c + H+ (R00783, EC 1.7.2.1). Catalysed by nitrite reductase (NO-forming) / hydroxylamine reductase: Kalk_09675. Alternatively: Nitric oxide + H2O + Oxidized azurin <=> Nitrite + Reduced azurin + H+ (R00785, EC 1.7.2.1). Catalysed by nitrite reductase (NO-forming) / hydroxylamine reductase: Kalk_09675.
(3) Nitric oxide <=> Nitrous oxide. 2 Nitric oxide + 2 Ferrocytochrome c + 2 H+ <=> Nitrous oxide + 2 Ferricytochrome c + H2O (R00294, EC 1.7.2.5). Catalysed by nitric oxide reductase subunit C: Kalk_09650; nitric oxide reductase subunit B: Kalk_09655.
(4) Nitrous oxide <=> Nitrogen. Nitrogen + 2 Ferricytochrome c + H2O <=> Nitrous oxide + 2 Ferrocytochrome c + 2 H+ (R02804, EC 1.7.2.4). Catalysed by nitrous-oxide reductase: Kalk_08475.

Reaction sequence 25:
(1) L-Glutamate <=> N-Acetyl-L-glutamate. Acetyl-CoA + L-Glutamate <=> CoA + N-Acetyl-L-glutamate (R00259, EC 2.3.1.1). Catalysed by glutamate N-acetyltransferase / amino-acid N-acetyltransferase: Kalk_17470; amino-acid N-acetyltransferase: Kalk_13800.
(2) N-Acetyl-L-glutamate <=> N-Acetyl-L-glutamate 5-phosphate. ATP + N-Acetyl-L-glutamate <=> ADP + N-Acetyl-L-glutamate 5-phosphate (R02649, EC 2.7.2.8). Catalysed by acetylglutamate kinase: argB (Kalk_10250).
(3) N-Acetyl-L-glutamate 5-phosphate <=> N-Acetyl-L-glutamate 5-semialdehyde. N-Acetyl-L-glutamate 5-semialdehyde + Orthophosphate + NADP+ <=> N-Acetyl-L-glutamate 5-phosphate + NADPH + H+ (R03443, EC 1.2.1.38). Catalysed by N-acetyl-gamma-glutamyl-phosphate reductase: Kalk_06565.
(4) N-Acetyl-L-glutamate 5-semialdehyde <=> N-Acetylornithine. N-Acetylornithine + 2-Oxoglutarate <=> N-Acetyl-L-glutamate 5-semialdehyde + L-Glutamate (R02283, EC 2.6.1.11). Catalysed by acetylornithine/N-succinyldiaminopimelate aminotransferase: Kalk_19460.
(5) N-Acetylornithine <=> L-Ornithine. N-Acetylornithine + L-Glutamate <=> L-Ornithine + N-Acetyl-L-glutamate (R02282, EC 2.3.1.35). Catalysed by glutamate N-acetyltransferase / amino-acid N-acetyltransferase: Kalk_17470.

Reaction sequence 26:
(1) IMP <=> Xanthosine 5'-phosphate. IMP + NAD+ + H2O <=> Xanthosine 5'-phosphate + NADH + H+ (R01130, EC 1.1.1.205). Catalysed by IMP dehydrogenase: Kalk_05330.
(2) Xanthosine 5'-phosphate <=> GMP. ATP + Xanthosine 5'-phosphate + Ammonia <=> AMP + Diphosphate + GMP (R01230, EC 6.3.5.2). Catalysed by GMP synthase (glutamine-hydrolysing): Kalk_02615, Kalk_05325. Alternatively: ATP + Xanthosine 5'-phosphate + L-Glutamine + H2O <=> AMP + Diphosphate + GMP + L-Glutamate (R01231, EC 6.3.5.2). Catalysed by GMP synthase (glutamine-hydrolysing): Kalk_02615, Kalk_05325.
(3) GMP <=> GDP. ATP + GMP <=> ADP + GDP (R00332, EC 2.7.4.8). Catalysed by guanylate kinase: Kalk_10315.
(4) GDP <=> GTP. ATP + GDP <=> ADP + GTP (R00330, EC 2.7.4.6). Catalysed by nucleoside-diphosphate kinase: Kalk_05470.

Reaction sequence 27:
(1) UMP <=> UDP. ATP + UMP <=> ADP + UDP (R00158, EC 2.7.4.22). Catalysed by uridylate kinase: Kalk_04580.
(2) UDP <=> UTP. ATP + UDP <=> ADP + UTP (R00156, EC 2.7.4.6). Catalysed by nucleoside-diphosphate kinase: Kalk_05470.
(3) UTP <=> CTP. ATP + UTP + Ammonia <=> ADP + Orthophosphate + CTP (R00571, EC 6.3.4.2). Catalysed by CTP synthase: pyrG (Kalk_04375). Alternatively: ATP + UTP + L-Glutamine + H2O <=> ADP + Orthophosphate + CTP + L-Glutamate (R00573, EC 6.3.4.2). Catalysed by CTP synthase: pyrG.
(4) CTP <=> CDP. ATP + CDP <=> ADP + CTP (R00570, EC 2.7.4.6). Catalysed by nucleoside-diphosphate kinase: Kalk_05470.

Reaction sequence 28:
(1) D-Fructose 6-phosphate + D-Glyceraldehyde 3-phosphate <=> D-Erythrose 4-phosphate + D-Xylulose 5-phosphate (R01067, EC 2.2.1.1). Catalysed by transketolase: tkt (Kalk_13140).
(2) D-Erythrose 4-phosphate + D-Fructose 6-phosphate <=> Sedoheptulose 7-phosphate + D-Glyceraldehyde 3-phosphate. Sedoheptulose 7-phosphate + D-Glyceraldehyde 3-phosphate <=> D-Erythrose 4-phosphate + D-Fructose 6-phosphate (R08575, EC 2.2.1.2). Catalysed by transaldolase: tal (Kalk_20635).
(3) Sedoheptulose 7-phosphate + D-Glyceraldehyde 3-phosphate <=> D-Ribose 5-phosphate + D-Xylulose 5-phosphate (R01641, EC 2.2.1.1). Catalysed by transketolase: tkt.
(4) D-Xylulose 5-phosphate <=> D-Ribulose 5-phosphate. D-Ribulose 5-phosphate <=> D-Xylulose 5-phosphate (R01529, EC 5.1.3.1). Catalysed by ribulose-phosphate 3-epimerase: Kalk_15790.
(5) D-Ribulose 5-phosphate <=> D-Ribose 5-phosphate. D-Ribose 5-phosphate <=> D-Ribulose 5-phosphate (R01056, EC 5.3.1.6). Catalysed by ribose 5-phosphate isomerase A: Kalk_13435.

Reaction sequence 29:
(1) Pantothenate <=> D-4'-Phosphopantothenate. ATP + Pantothenate <=> ADP + D-4'-Phosphopantothenate (R03018, EC 2.7.1.33). Catalysed by type III pantothenate kinase: Kalk_06450.
(2) D-4'-Phosphopantothenate <=> (R)-4'-Phosphopantothenoyl-L-cysteine. CTP + D-4'-Phosphopantothenate + L-Cysteine <=> CMP + Diphosphate + (R)-4'-Phosphopantothenoyl-L-cysteine (R04231, EC 6.3.2.5). Catalysed by phosphopantothenoylcysteine decarboxylase / phosphopantothenate---cysteine ligase: coaBC (Kalk_10240).
(3) (R)-4'-Phosphopantothenoyl-L-cysteine <=> Pantetheine 4'-phosphate. (R)-4'-Phosphopantothenoyl-L-cysteine <=> Pantetheine 4'-phosphate + CO2 (R03269, EC 4.1.1.36). Catalysed by phosphopantothenoylcysteine decarboxylase / phosphopantothenate---cysteine ligase: coaBC.
(4) Pantetheine 4'-phosphate <=> Dephospho-CoA. ATP + Pantetheine 4'-phosphate <=> Diphosphate + Dephospho-CoA (R03035, EC 2.7.7.3). Catalysed by pantetheine-phosphate adenylyltransferase: Kalk_10130.
(5) Dephospho-CoA <=> CoA. ATP + Dephospho-CoA <=> ADP + CoA (R00130, EC 2.7.1.24). Catalysed by dephospho-CoA kinase: Kalk_17490.

Reaction sequence 30:
(1) Pimeloyl-[acyl-carrier protein] <=> 8-Amino-7-oxononanoate. Pimeloyl-[acyl-carrier protein] + L-Alanine <=> 8-Amino-7-oxononanoate + Acyl-carrier protein + CO2 (R10124, EC 2.3.1.47). Catalysed by 8-amino-7-oxononanoate synthase: bioF (Kalk_06145).
(2) New starting compound: Pimeloyl-CoA <=> 8-Amino-7-oxononanoate. Pimeloyl-CoA + L-Alanine <=> 8-Amino-7-oxononanoate + CoA + CO2 (R03210, EC 2.3.1.47). Catalysed by 8-amino-7-oxononanoate synthase: bioF.
(3) 8-Amino-7-oxononanoate <=> 7,8-Diaminononanoate. S-Adenosyl-L-methionine + 8-Amino-7-oxononanoate <=> S-Adenosyl-4-methylthio-2-oxobutanoate + 7,8-Diaminononanoate (R03231, EC 2.6.1.62). Catalysed by adenosylmethionine---8-amino-7-oxononanoate aminotransferase: Kalk_13020.
(4) 7,8-Diaminononanoate <=> Dethiobiotin. ATP + 7,8-Diaminononanoate + CO2 <=> ADP + Orthophosphate + Dethiobiotin (R03182, EC 6.3.3.3). Catalysed by dethiobiotin synthetase: bioD (Kalk_06130).
(5) Dethiobiotin <=> Biotin. Dethiobiotin + Sulfur donor + 2 S-Adenosyl-L-methionine + 2 e- + 2 H+ <=> Biotin + 2 L-Methionine + 2 5'-Deoxyadenosine (R01078, EC 2.8.1.6). Catalysed by biotin synthase: bioB (Kalk_06150).

Reaction sequence 31:
(1) GTP <=> (8S)-3',8-Cyclo-7,8-dihydroguanosine 5'-triphosphate. GTP + S-Adenosyl-L-methionine + Reduced acceptor <=> (8S)-3',8-Cyclo-7,8-dihydroguanosine 5'-triphosphate + 5'-Deoxyadenosine + L-Methionine + Acceptor (R09394, EC 4.1.99.22). Catalysed by GTP 3',8-cyclase: moaA (Kalk_04785).
(2) (8S)-3',8-Cyclo-7,8-dihydroguanosine 5'-triphosphate <=> Precursor Z. (8S)-3',8-Cyclo-7,8-dihydroguanosine 5'-triphosphate + H2O <=> Precursor Z + Diphosphate (R11372, EC 4.6.1.17). Catalysed by cyclic pyranopterin monophosphate synthase: moaC (Kalk_21050).
(3) Precursor Z <=> Molybdopterin. Precursor Z + 2 Thiocarboxy-[sulfur-carrier protein] <=> Molybdopterin + 2 Sulfur-carrier protein (R09395, EC 2.8.1.12). Catalysed by molybdopterin synthase catalytic subunit: Kalk_21060.
(4) Molybdopterin <=> Adenylated molybdopterin. ATP + Molybdopterin <=> Diphosphate + Adenylated molybdopterin (R09726, EC 2.7.7.75). Catalysed by molybdopterin adenylyltransferase: moaB (Kalk_04780).
(5) Adenylated molybdopterin <=> Molybdoenzyme molybdenum cofactor. Adenylated molybdopterin + Molybdate <=> Molybdoenzyme molybdenum cofactor + AMP + H2O (R09735, EC 2.10.1.1). Catalysed by molybdopterin molybdotransferase: Kalk_04775.

Reaction sequence 32:
(1) IMP <=> N6-(1,2-Dicarboxyethyl)-AMP. GTP + IMP + L-Aspartate <=> GDP + Orthophosphate + N6-(1,2-Dicarboxyethyl)-AMP (R01135, EC 6.3.4.4). Catalysed by adenylosuccinate synthase: Kalk_14955.
(2) N6-(1,2-Dicarboxyethyl)-AMP <=> AMP. N6-(1,2-Dicarboxyethyl)-AMP <=> Fumarate + AMP (R01083, EC 4.3.2.2). Catalysed by adenylosuccinate lyase: Kalk_21025.
(3) AMP <=> ADP. ATP + AMP <=> 2 ADP (R00127, EC 2.7.4.3). Catalysed by adenylate kinase: Kalk_04450.
(4) ADP <=> ATP. ATP + NDP <=> ADP + Nucleoside triphosphate (R00331, EC 2.7.4.6). Catalysed by nucleoside-diphosphate kinase: Kalk_05470.

Reaction sequence 33:
(1) D-Ribulose 5-phosphate <=> D-Arabinose 5-phosphate. D-Arabinose 5-phosphate <=> D-Ribulose 5-phosphate (R01530, EC 5.3.1.13). Catalysed by arabinose-5-phosphate isomerase: Kalk_17215.
(2) D-Arabinose 5-phosphate <=> 3-Deoxy-D-manno-octulosonate 8-phosphate. 3-Deoxy-D-manno-octulosonate 8-phosphate + Orthophosphate <=> Phosphoenolpyruvate + D-Arabinose 5-phosphate + H2O (R03254, EC 2.5.1.55). Catalysed by 2-dehydro-3-deoxyphosphooctonate aldolase (KDO 8-P synthase): Kalk_04370.
(3) 3-Deoxy-D-manno-octulosonate 8-phosphate <=> 3-Deoxy-D-manno-octulosonate. 3-Deoxy-D-manno-octulosonate 8-phosphate + H2O <=> 3-Deoxy-D-manno-octulosonate + Orthophosphate (R03350, EC 3.1.3.45). Catalysed by 3-deoxy-D-manno-octulosonate 8-phosphate phosphatase (KDO 8-P phosphatase): Kalk_17210.
(4) 3-Deoxy-D-manno-octulosonate <=> CMP-3-deoxy-D-manno-octulosonate. CTP + 3-Deoxy-D-manno-octulosonate <=> Diphosphate + CMP-3-deoxy-D-manno-octulosonate (R03351, EC 2.7.7.38). Catalysed by 3-deoxy-manno-octulosonate cytidylyltransferase (CMP-KDO synthetase): Kalk_20245.

Reaction sequence 34:
(1) beta-D-Glucose 6-phosphate <=> D-Glucono-1,5-lactone 6-phosphate. beta-D-Glucose 6-phosphate + NADP+ <=> D-Glucono-1,5-lactone 6-phosphate + NADPH + H+ (R02736, EC 1.1.1.363, 1.1.1.49). Catalysed by glucose-6-phosphate 1-dehydrogenase: zwf (Kalk_00275).
(2) D-Glucono-1,5-lactone 6-phosphate <=> 6-Phospho-D-gluconate. D-Glucono-1,5-lactone 6-phosphate + H2O <=> 6-Phospho-D-gluconate (R02035, EC 3.1.1.31). Catalysed by 6-phosphogluconolactonase: pgl (Kalk_00270).
(3) 6-Phospho-D-gluconate <=> 2-Dehydro-3-deoxy-6-phospho-D-gluconate. 6-Phospho-D-gluconate <=> 2-Dehydro-3-deoxy-6-phospho-D-gluconate + H2O (R02036, EC 4.2.1.12). Catalysed by phosphogluconate dehydratase: Kalk_00265.
(4) 2-Dehydro-3-deoxy-6-phospho-D-gluconate <=> D-Glyceraldehyde 3-phosphate + Pyruvate (R05605, EC 4.1.2.14). Catalysed by 2-dehydro-3-deoxyphosphogluconate aldolase / (4S)-4-hydroxy-2-oxoglutarate aldolase: Kalk_00260.

Reaction sequence 35:
(1) Glycine + Lipoylprotein <=> [Protein]-S8-aminomethyldihydrolipoyllysine + CO2 (R03425, EC 1.4.4.2). Catalysed by glycine cleavage system P protein (glycine dehydrogenase) subunit 1: Kalk_13525; glycine cleavage system P protein (glycine dehydrogenase) subunit 2: Kalk_13530.
(2) [Protein]-S8-aminomethyldihydrolipoyllysine + Tetrahydrofolate <=> Dihydrolipoylprotein + 5,10-Methylenetetrahydrofolate + Ammonia (R04125, EC 2.1.2.10). Catalysed by glycine cleavage system T protein (aminomethyltransferase): gcvT (Kalk_13515).
(3) Dihydrolipoylprotein <=> Lipoylprotein. Dihydrolipoylprotein + NAD+ <=> Lipoylprotein + NADH + H+ (R03815, EC 1.8.1.4). Catalysed by dihydrolipoyl dehydrogenase: lpdA.
(4) From the substrate of step 2: Glycine + Tetrahydrofolate <=> Ammonia + 5,10-Methylenetetrahydrofolate. Glycine + Tetrahydrofolate + NAD+ <=> 5,10-Methylenetetrahydrofolate + Ammonia + CO2 + NADH + H+ (R01221, EC 1.4.1.27). Catalysed by glycine cleavage system P protein (glycine dehydrogenase) subunit 1: Kalk_13525; glycine cleavage system P protein (glycine dehydrogenase) subunit 2: Kalk_13530; dihydrolipoyl dehydrogenase: lpdA; glycine cleavage system T protein (aminomethyltransferase): gcvT; glycine cleavage system H protein: gcvH (Kalk_13520).

Reaction sequence 36:
(1) 3-Methyl-2-oxobutanoic acid + Acetyl-CoA <=> alpha-Isopropylmalate. alpha-Isopropylmalate + CoA <=> Acetyl-CoA + 3-Methyl-2-oxobutanoic acid + H2O (R01213, EC 2.3.3.13). Catalysed by 2-isopropylmalate synthase: leuA (Kalk_15125), Kalk_17675.
(2) alpha-Isopropylmalate => (2R,3S)-3-Isopropylmalate. alpha-Isopropylmalate <=> 2-Isopropylmaleate + H2O (R03968, EC 4.2.1.33). Catalysed by 3-isopropylmalate/(R)-2-methylmalate dehydratase large subunit: leuC (Kalk_01650); 3-isopropylmalate/(R)-2-methylmalate dehydratase small subunit: leuD (Kalk_01645). Then: (2R,3S)-3-Isopropylmalate <=> 2-Isopropylmaleate + H2O (R04001, EC 4.2.1.33). Catalysed by 3-isopropylmalate/(R)-2-methylmalate dehydratase large subunit: leuC; 3-isopropylmalate/(R)-2-methylmalate dehydratase small subunit: leuD.
(3) (2R,3S)-3-Isopropylmalate <=> 4-Methyl-2-oxopentanoate. (2R,3S)-3-Isopropylmalate + NAD+ <=> (2S)-2-Isopropyl-3-oxosuccinate + NADH + H+ (R04426, EC 1.1.1.85). Catalysed by 3-isopropylmalate dehydrogenase: leuB (Kalk_01640). Then: 4-Methyl-2-oxopentanoate + CO2 <=> (2S)-2-Isopropyl-3-oxosuccinate (R01652). Non-enzymatic.

Reaction sequence 37 (genes listed for only part of it):
(1) Acetyl-CoA <=> Malonyl-CoA. ATP + Acetyl-CoA + HCO3- <=> ADP + Orthophosphate + Malonyl-CoA (R00742, EC 6.4.1.2). Catalysed by acetyl-CoA carboxylase, biotin carboxylase subunit: accC (Kalk_15430); acetyl-CoA carboxylase carboxyl transferase subunit alpha: Kalk_04510; acetyl-CoA carboxylase carboxyl transferase subunit beta: Kalk_01605; acetyl-CoA carboxylase biotin carboxyl carrier protein: accB (Kalk_15435).
(2) Malonyl-CoA <=> Malonyl-[acyl-carrier protein]. Malonyl-CoA + Acyl-carrier protein <=> CoA + Malonyl-[acyl-carrier protein] (R01626, EC 2.3.1.39). Catalysed by [acyl-carrier-protein] S-malonyltransferase: fabD (Kalk_20305).
(3) From the substrate of step 1: Acetyl-CoA <=> Acetyl-[acyl-carrier protein]. Reaction R01624. No gene is listed for this step.
(4) Acetyl-[acyl-carrier protein] + Malonyl-[acyl-carrier protein] <=> Acetoacetyl-[acp]. Reaction R04355 (Kalk_04485, Kalk_15605, fabF), as in step 1 of reaction sequence 1.
  Alternative to steps 3-4: Acetyl-CoA + Malonyl-[acyl-carrier protein] <=> Acetoacetyl-[acp]. Acetyl-CoA + Malonyl-[acyl-carrier protein] <=> Acetoacetyl-[acp] + CoA + CO2 (R10707, EC 2.3.1.180). Catalysed by 3-oxoacyl-[acyl-carrier-protein] synthase III: Kalk_07985, Kalk_08000, Kalk_10380; acetoacetyl-[acyl-carrier protein] synthase: Kalk_04710.

Reaction sequence 38:
(1) Pyruvate + Thiamin diphosphate => 2-(alpha-Hydroxyethyl)thiamine diphosphate. Pyruvate + Thiamin diphosphate <=> 2-(alpha-Hydroxyethyl)thiamine diphosphate + CO2 (R00014, EC 1.2.4.1, 2.2.1.6). Catalysed by pyruvate dehydrogenase E1 component: aceE (Kalk_17545); acetolactate synthase I/II/III large subunit: Kalk_02585, Kalk_05620, ilvB; acetolactate synthase I/III small subunit: Kalk_05670.
(2) 2-(alpha-Hydroxyethyl)thiamine diphosphate + Enzyme N6-(lipoyl)lysine <=> [Dihydrolipoyllysine-residue acetyltransferase] S-acetyldihydrolipoyllysine + Thiamin diphosphate (R03270, EC 1.2.4.1). Catalysed by pyruvate dehydrogenase E1 component: aceE.
(3) [Dihydrolipoyllysine-residue acetyltransferase] S-acetyldihydrolipoyllysine => Acetyl-CoA + Enzyme N6-(dihydrolipoyl)lysine. Acetyl-CoA + Enzyme N6-(dihydrolipoyl)lysine <=> CoA + [Dihydrolipoyllysine-residue acetyltransferase] S-acetyldihydrolipoyllysine (R02569, EC 2.3.1.12). Catalysed by pyruvate dehydrogenase E2 component (dihydrolipoyllysine-residue acetyltransferase): aceF (Kalk_17550).
  Alternative to steps 1-3: Pyruvate <=> Acetyl-CoA. Pyruvate + CoA + NAD+ <=> Acetyl-CoA + CO2 + NADH + H+ (R00209, EC 1.2.1.104). Catalysed by pyruvate dehydrogenase E1 component: aceE; dihydrolipoyl dehydrogenase: lpdA; pyruvate dehydrogenase E2 component (dihydrolipoyllysine-residue acetyltransferase): aceF. Alternatively: 2 Reduced ferredoxin + Acetyl-CoA + CO2 + 2 H+ <=> 2 Oxidized ferredoxin + Pyruvate + CoA (R01196, EC 1.2.7.1, 1.2.7.11). Catalysed by 2-oxoglutarate/2-oxoacid ferredoxin oxidoreductase subunit alpha: Kalk_07105; 2-oxoglutarate/2-oxoacid ferredoxin oxidoreductase subunit beta: Kalk_07100; pyruvate-ferredoxin/flavodoxin oxidoreductase: nifJ (Kalk_07045). Alternatively: Pyruvate + CoA + Oxidized flavodoxin <=> Acetyl-CoA + CO2 + Reduced flavodoxin (R10866, EC 1.2.8.1). Catalysed by pyruvate-ferredoxin/flavodoxin oxidoreductase: nifJ.
(4) Enzyme N6-(dihydrolipoyl)lysine <=> Enzyme N6-(lipoyl)lysine. Reaction R07618 (lpdA), as in step 6 of reaction sequence 3.

Reaction sequence 39 (genes listed for only part of it):
(1) D-Glucose 1-phosphate <=> UDP-glucose. UTP + D-Glucose 1-phosphate <=> Diphosphate + UDP-glucose (R00289, EC 2.7.7.9). Catalysed by UTP--glucose-1-phosphate uridylyltransferase: galU (Kalk_00280).
(2) UDP-glucose <=> Amylose. Reaction R00292. No gene is listed for this step.
(3) From the substrate of step 1: D-Glucose 1-phosphate <=> ADP-glucose. ATP + D-Glucose 1-phosphate <=> Diphosphate + ADP-glucose (R00948, EC 2.7.7.27). Catalysed by glucose-1-phosphate adenylyltransferase: glgC (Kalk_19765).
(4) ADP-glucose <=> Amylose. ADP-glucose + Amylose <=> ADP + Amylose (R02421, EC 2.4.1.21). Catalysed by starch synthase: Kalk_19780.
(5) Amylose <=> Starch (R02110, EC 2.4.1.18). Catalysed by 1,4-alpha-glucan branching enzyme: Kalk_19770.

Reaction sequence 40:
(1) Octanoyl-[acp] <=> [Lipoyl-carrier protein E2]-N6-octanoyl-L-lysine. Octanoyl-[acp] + Lipoyl-carrier protein E2 <=> [Lipoyl-carrier protein E2]-N6-octanoyl-L-lysine + Acyl-carrier protein (R12427, EC 2.3.1.181). Catalysed by lipoyl(octanoyl) transferase: Kalk_16205.
(2) [Lipoyl-carrier protein E2]-N6-octanoyl-L-lysine <=> Enzyme N6-(dihydrolipoyl)lysine. [Lipoyl-carrier protein E2]-N6-octanoyl-L-lysine + [Fe-S] cluster scaffold protein carrying a [4Fe-4S]2+ cluster + 2 S-Adenosyl-L-methionine + 2 Reduced [2Fe-2S] ferredoxin + 8 H+ <=> Enzyme N6-(dihydrolipoyl)lysine + [Fe-S] cluster scaffold protein + 2 Hydrogen sulfide + 4 Fe2+ + 2 L-Methionine + 2 5'-Deoxyadenosine + 2 Oxidized [2Fe-2S] ferredoxin (R12423, EC 2.8.1.8). Catalysed by lipoyl synthase: lipA (Kalk_16200).
(3) From the substrate of step 1: Octanoyl-[acp] <=> [Glycine cleavage system H]-N6-octanoyl-L-lysine. Octanoyl-[acp] + Glycine cleavage system H <=> [Glycine cleavage system H]-N6-octanoyl-L-lysine + Acyl-carrier protein (R12428, EC 2.3.1.181). Catalysed by lipoyl(octanoyl) transferase: Kalk_16205.
(4) [Glycine cleavage system H]-N6-octanoyl-L-lysine <=> Dihydrolipoylprotein. [Glycine cleavage system H]-N6-octanoyl-L-lysine + [Fe-S] cluster scaffold protein carrying a [4Fe-4S]2+ cluster + 2 S-Adenosyl-L-methionine + 2 Reduced [2Fe-2S] ferredoxin + 8 H+ <=> Dihydrolipoylprotein + [Fe-S] cluster scaffold protein + 2 Hydrogen sulfide + 4 Fe2+ + 2 L-Methionine + 2 5'-Deoxyadenosine + 2 Oxidized [2Fe-2S] ferredoxin (R12424, EC 2.8.1.8). Catalysed by lipoyl synthase: lipA.

Reaction sequence 41:
(1) L-Lysine <=> N6-Hydroxy-L-lysine. L-Lysine + Oxygen + NADPH + H+ <=> N6-Hydroxy-L-lysine + NADP+ + H2O (R00448, EC 1.14.13.59). Catalysed by lysine N6-hydroxylase: Kalk_08725.
(2) N6-Hydroxy-L-lysine <=> N6-Acetyl-N6-hydroxy-L-lysine. Acetyl-CoA + N6-Hydroxy-L-lysine <=> CoA + N6-Acetyl-N6-hydroxy-L-lysine (R03168, EC 2.3.1.102). Catalysed by acetyl CoA:N6-hydroxylysine acetyl transferase: Kalk_08735.

This pathway is Metabolic pathways - Ketobacter alkanivorans.
KEGG pathway kak01100
